Path2Models BMID000000141117: Tropane, piperidine and pyridine alkaloid biosynthesis
Organism: Xanthomonas campestris pv. campestris (strain B100)
3 reactions and 9 genes.
The model assigns no subsystems; reactions are grouped by the KEGG pathway of their KEGG reaction, so a group may be only a fragment of its pathway. Arrows are two-way because the pipeline did not curate directions.

1. L-Phenylalanine:2-oxoglutarate aminotransferase (MNXR32168_i), EC 2.6.1.1, 2.6.1.24, 2.6.1.42, 2.6.1.5, 2.6.1.57, 2.6.1.58, 2.6.1.60, 2.6.1.7, 2.6.1.9
   2-oxoglutarate + L-phenylalanine <=> keto-phenylpyruvate + L-glutamate  (intracellular)
   Genes: xccb100_0106 or xccb100_0909 or xccb100_2097 or xccb100_2691 or MetaCyc_GHW4_108_MONOMER or MetaCyc_GHW4_1999_MONOMER or MetaCyc_GHW4_3155_MONOMER
   KEGG R00694

2. L-phenylalanine:pyruvate aminotransferase (MNXR8072_i), EC 2.6.1.58
   pyruvate + L-phenylalanine <=> keto-phenylpyruvate + L-alanine zwitterion  (intracellular)
   Genes: xccb100_0106 or xccb100_0909 or xccb100_2097 or xccb100_2691
   KEGG R00692

3. pseudotropine:NADP+ 3-oxidoreductase (MNXR7102_i), EC 1.1.1.206, 1.1.1.236
   H(+) + tropiniumone + NADPH <=> pseudotropinium + NADP(+)  (intracellular)
   Genes: xccb100_3941 or MetaCyc_GHW4_4029_MONOMER
   KEGG R02832, R06734